One subsystem of Alcanivorax-pacificus (paromita98/RECONSTRUCTION-OF-GENOME-SCALE-METABOLIC-MODEL), a genome-scale metabolic model of Isoalcanivorax pacificus: 9 reactions and 1 gene.

reaction | equation | compartment | EC | gene rule | PMID
ATP:D-fructose 1-phosphotransferase | ATP + D-Fructose → H+ + ADP + D-fructose-1-phosphate | cytosol | 2.7.1.3 | - | -
D-Fructose 1-phosphate D-glyceraldehyde-3-phosphate-lyase | D-fructose-1-phosphate ⇌ Glycerone-phosphate + D-Glyceraldehyde | cytosol | 4.1.2.13, 4.1.2.7 | - | -
D-glyceraldehyde-3-phosphate aldose-ketose-isomerase | Glyceraldehyde3-phosphate ⇌ Glycerone-phosphate | cytosol | 5.3.1.1 | NZ_CP004387_1_3704434_3703697 | -
D-fructose-1,6-bisphosphate D-glyceraldehyde-3-phosphate-lyase (glycerone-phosphate-forming) | D-fructose-1,6-bisphosphate ⇌ Glycerone-phosphate + Glyceraldehyde3-phosphate | cytosol | 4.1.2.13, 4.1.2.7 | - | -
Sedoheptulose 1,7-bisphosphate D-glyceraldehyde-3-phosphate-lyase | Sedoheptulose 1,7-bisphosphate ⇌ Glycerone-phosphate + D-Erythrose4-phosphate | cytosol | 4.1.2.13, 4.1.2.7 | - | -
beta-D-fructose-1,6-bisphosphate D-glyceraldehyde-3-phosphate-lyase (glycerone-phosphate-forming) | 1,6-di-O-phosphonato-beta-D-fructofuranose ⇌ Glycerone-phosphate + Glyceraldehyde3-phosphate | cytosol | 4.1.2.13, 4.1.2.7 | - | -
ATP:D-glyceraldehyde 3-phosphotransferase | ATP + D-Glyceraldehyde → H+ + ADP + Glyceraldehyde3-phosphate | cytosol | 2.7.1.28 | - | -
ATP:sedoheptulose 1-phosphotransferase | ATP + Volemulose → ADP + Sedoheptulose 1-phosphate | cytosol | 2.7.1.3 | - | -
ATP:sedoheptulose 1-phosphotransferase | ATP + beta-D-Sedoheptulose → ADP + Sedoheptulose 1-phosphate | cytosol | 2.7.1.3 | - | -

Subsystem: sucrose degradation V (sucrose alpha-glucosidase)